One subsystem of C_beijerinckii_13821 (DriesClose/Validation-PaRMMoSaHN), a genome-scale metabolic model of an organism or community that the file does not name: 5 reactions and 2 genes.

1. Cytidine aminohydrolase, EC 3.5.4.5, 3.5.4.14
   H2O + H+ + Cytidine => NH3 + Uridine  (cytosol)
   KEGG R01878; MetaNetX MNXR97039

2. Uridine:phosphate alpha-D-ribosyltransferase, EC 2.4.2.3, 2.4.2.2
   Phosphate + Uridine <=> Uracil + Ribose 1-phosphate  (cytosol)
   Genes: EGBHEG_00205 or EGBHEG_16080
   KEGG R01876; MetaNetX MNXR103377

3. 5-fluorouridine:phosphate alpha-D-ribosyltransferase, EC 2.4.2.2, 2.4.2.3
   Ribose 1-phosphate + 5-FU <=> Phosphate + 5-Fluorouridine  (cytosol)
   Genes: EGBHEG_00205
   KEGG R08229; MetaNetX MNXR111790

4. Deoxycytidine aminohydrolase, EC 3.5.4.5, 3.5.4.14
   H2O + H+ + Deoxycytidine => NH3 + Deoxyuridine  (cytosol)
   KEGG R02485; MetaNetX MNXR97207

5. 5'-deoxy-5-fluorocytidine aminohydrolase, EC 3.5.4.5, 3.5.4.14
   H2O + H+ + 5'-Deoxy-5-fluorocytidine => NH3 + Doxifluridine  (cytosol)
   KEGG R08221; MetaNetX MNXR111785

Subsystem: pyrimidine ribonucleosides degradation